# Metabolic pathways - Brevundimonas goettingensis (part 5 of 8)
KEGG pathway bgoe01100
Organism: Brevundimonas goettingensis (Prokaryotes > Bacteria > Alphaproteobacteria > Brevundimonas)
Projected from a reference pathway through KEGG orthologs, so not all of it need apply to this organism.

[Pyridoxal phosphate biosynthesis, erythrose-4P => pyridoxal-P (module M00124, partly present)]
(7) Pyridoxine phosphate <=> Pyridoxal phosphate. Pyridoxine phosphate + Oxygen <=> Hydrogen peroxide + Pyridoxal phosphate (R00278, EC 1.4.3.5). Catalysed by pyridoxamine 5'-phosphate oxidase: pdxH (IFJ75_01750).

[Arginine biosynthesis, glutamate => acetylcitrulline => arginine (module M00845, partly present)]
(1) L-Glutamate <=> N-Acetyl-L-glutamate. Reaction R00259. No gene is listed for this step.
(2) N-Acetyl-L-glutamate <=> N-Acetyl-L-glutamate 5-phosphate. ATP + N-Acetyl-L-glutamate <=> ADP + N-Acetyl-L-glutamate 5-phosphate (R02649, EC 2.7.2.8). Catalysed by acetylglutamate kinase: argB (IFJ75_18410).
(3) N-Acetyl-L-glutamate 5-phosphate <=> N-Acetyl-L-glutamate 5-semialdehyde. N-Acetyl-L-glutamate 5-semialdehyde + Orthophosphate + NADP+ <=> N-Acetyl-L-glutamate 5-phosphate + NADPH + H+ (R03443, EC 1.2.1.38). Catalysed by N-acetyl-gamma-glutamyl-phosphate reductase: argC (IFJ75_05695).
(4) N-Acetyl-L-glutamate 5-semialdehyde <=> N-Acetylornithine. N-Acetylornithine + 2-Oxoglutarate <=> N-Acetyl-L-glutamate 5-semialdehyde + L-Glutamate (R02283, EC 2.6.1.11). Catalysed by acetylornithine/N-succinyldiaminopimelate aminotransferase: IFJ75_14900.
(5) N-Acetylornithine + Carbamoyl phosphate <=> N-Acetyl-L-citrulline. Reaction R07245. No gene is listed for this step.
(6) N-Acetyl-L-citrulline <=> L-Citrulline. Reaction R09107. No gene is listed for this step.
(7) L-Citrulline + L-Aspartate <=> N-(L-Arginino)succinate. Reaction R01954 (IFJ75_19470), as in step 2 of module M00844.
(8) N-(L-Arginino)succinate <=> L-Arginine + Fumarate. Reaction R01086 (argH), as in step 3 of module M00844.

[Pyrimidine degradation, uracil => 3-hydroxypropanoate (module M00939, partly present)]
(1) Uracil <=> (Z)-3-Ureidoacrylate peracid. Uracil + Reduced FMN + Oxygen <=> (Z)-3-Ureidoacrylate peracid + FMN (R09936, EC 1.14.99.46). Catalysed by pyrimidine oxygenase: rutA (IFJ75_12350).
(2) (Z)-3-Ureidoacrylate peracid <=> (Z)-3-Peroxyaminoacrylate. (Z)-3-Ureidoacrylate peracid + H2O <=> (Z)-3-Peroxyaminoacrylate + Carbamate (R09947, EC 3.5.1.110). Catalysed by ureidoacrylate peracid hydrolase: rutB (IFJ75_12335).
(3) (Z)-3-Peroxyaminoacrylate <=> Aminoacrylate (R09982). Catalysed by aminoacrylate peracid reductase: rutC (IFJ75_12340).
(4) Aminoacrylate <=> 3-Oxopropanoate. Aminoacrylate + H2O <=> 3-Oxopropanoate + Ammonia (R09983, EC 3.5.1.-). Catalysed by aminoacrylate hydrolase: rutD (IFJ75_12345).
(5) 3-Oxopropanoate <=> 3-Hydroxypropanoate. 3-Hydroxypropanoate + NADP+ <=> 3-Oxopropanoate + NADPH + H+ (R09289, EC 1.1.1.-). Catalysed by 3-hydroxypropanoate dehydrogenase: IFJ75_19205.

[NAD biosynthesis, tryptophan => quinolinate => NAD (module M00912, partly present)]
(1) L-Tryptophan <=> L-Formylkynurenine. L-Tryptophan + Oxygen <=> L-Formylkynurenine (R00678, EC 1.13.11.11). Catalysed by tryptophan 2,3-dioxygenase: IFJ75_16975.
(2) L-Formylkynurenine <=> L-Kynurenine. L-Formylkynurenine + H2O <=> Formate + L-Kynurenine (R01959, EC 3.5.1.9). Catalysed by arylformamidase: IFJ75_19445.
(3) L-Kynurenine <=> 3-Hydroxy-L-kynurenine. Reaction R01960. No gene is listed for this step.
(4) 3-Hydroxy-L-kynurenine <=> 3-Hydroxyanthranilate. Reaction R02668. No gene is listed for this step.
(5) 3-Hydroxyanthranilate <=> 2-Amino-3-carboxymuconate semialdehyde. Reaction R02665. No gene is listed for this step.
(6) 2-Amino-3-carboxymuconate semialdehyde <=> Quinolinate. Quinolinate + H2O <=> 2-Amino-3-carboxymuconate semialdehyde (R04293). Non-enzymatic.
(7) Quinolinate <=> Nicotinate D-ribonucleotide. Reaction R03348 (nadC), as in step 3 of module M00115.
(8) Nicotinate D-ribonucleotide <=> Deamino-NAD+. Reaction R03005 (IFJ75_16890), as in step 4 of module M00115.
(9) Deamino-NAD+ <=> NAD+. Reaction R00257 (IFJ75_17420), as in step 5 of module M00115.

[Methylcitrate cycle (module M00982, partly present)]
(1) Oxaloacetate + Propanoyl-CoA <=> 2-Methylcitrate. Reaction R00931. No gene is listed for this step.
(2) 2-Methylcitrate <=> 2-Methyl-trans-aconitate. Reaction R11263. No gene is listed for this step.
(3) 2-Methyl-trans-aconitate <=> (Z)-But-2-ene-1,2,3-tricarboxylate. Reaction R11264. No gene is listed for this step.
(4) (Z)-But-2-ene-1,2,3-tricarboxylate <=> (2S,3R)-3-Hydroxybutane-1,2,3-tricarboxylate. (2S,3R)-3-Hydroxybutane-1,2,3-tricarboxylate <=> (Z)-But-2-ene-1,2,3-tricarboxylate + H2O (R04425, EC 4.2.1.99). Catalysed by aconitate hydratase A / 2-methylisocitrate dehydratase: acnA.
(5) (2S,3R)-3-Hydroxybutane-1,2,3-tricarboxylate <=> Succinate. (2S,3R)-3-Hydroxybutane-1,2,3-tricarboxylate <=> Pyruvate + Succinate (R00409, EC 4.1.3.30). Catalysed by isocitrate/methylisocitrate lyase: IFJ75_11795.
(6) Succinate <=> Fumarate. Reaction R02164 (IFJ75_16390, IFJ75_16395, sdhC, sdhD), as in step 8 of module M00009.
(7) Fumarate <=> (S)-Malate. Reaction R01082 (fumC), as in step 9 of module M00009.
(8) (S)-Malate <=> Oxaloacetate. Reaction R00342 (IFJ75_04240, mdh), as in step 10 of module M00009.

[Galactonate degradation, De Ley-Doudoroff pathway, galactonate => glycerate-3P (module M00552, partly present)]
(1) D-Galactonate <=> 2-Dehydro-3-deoxy-D-galactonate. Reaction R03033. No gene is listed for this step.
(2) 2-Dehydro-3-deoxy-D-galactonate <=> 2-Dehydro-3-deoxy-6-phospho-D-galactonate. ATP + 2-Dehydro-3-deoxy-D-galactonate <=> ADP + 2-Dehydro-3-deoxy-6-phospho-D-galactonate (R03387, EC 2.7.1.58). Catalysed by 2-dehydro-3-deoxygalactonokinase: IFJ75_11105.
(3) 2-Dehydro-3-deoxy-6-phospho-D-galactonate <=> D-Glyceraldehyde 3-phosphate. 2-Dehydro-3-deoxy-6-phospho-D-galactonate <=> Pyruvate + D-Glyceraldehyde 3-phosphate (R01064, EC 4.1.2.21). Catalysed by 2-dehydro-3-deoxyphosphogalactonate aldolase: IFJ75_11100.
(4) D-Glyceraldehyde 3-phosphate <=> 3-Phospho-D-glyceroyl phosphate. Reaction R01061 (gap), as in step 5 of module M00003.
(5) 3-Phospho-D-glyceroyl phosphate <=> 3-Phospho-D-glycerate. Reaction R01512 (IFJ75_01355), as in step 4 of module M00003.

[C1-unit interconversion, prokaryotes (module M00140, partly present)]
(1) Tetrahydrofolate <=> 5,10-Methylenetetrahydrofolate. 5,10-Methylenetetrahydrofolate + Glycine + H2O <=> Tetrahydrofolate + L-Serine (R00945, EC 2.1.2.1). Catalysed by glycine hydroxymethyltransferase: IFJ75_08760.
(2) 5,10-Methylenetetrahydrofolate <=> 5,10-Methenyltetrahydrofolate. 5,10-Methylenetetrahydrofolate + NADP+ <=> 5,10-Methenyltetrahydrofolate + NADPH (R01220, EC 1.5.1.5). Catalysed by methylenetetrahydrofolate dehydrogenase (NADP+) / methenyltetrahydrofolate cyclohydrolase: folD (IFJ75_09120).
(3) 5,10-Methenyltetrahydrofolate <=> 10-Formyltetrahydrofolate. 5,10-Methenyltetrahydrofolate + H2O <=> 10-Formyltetrahydrofolate + H+ (R01655, EC 3.5.4.9). Catalysed by methylenetetrahydrofolate dehydrogenase (NADP+) / methenyltetrahydrofolate cyclohydrolase: folD.
(4) 10-Formyltetrahydrofolate <=> Tetrahydrofolate. Reaction R00943. No gene is listed for this step.

[Isoleucine biosynthesis, pyruvate => 2-oxobutanoate (module M00535, partly present)]
(1) Pyruvate <=> (R)-2-Methylmalate. Reaction R07399. No gene is listed for this step.
(2) (R)-2-Methylmalate <=> 2-Methylmaleate. (R)-2-Methylmalate <=> 2-Methylmaleate + H2O (R03896, EC 4.2.1.35). Catalysed by 3-isopropylmalate/(R)-2-methylmalate dehydratase large subunit: leuC; 3-isopropylmalate/(R)-2-methylmalate dehydratase small subunit: leuD.
(3) 2-Methylmaleate <=> D-erythro-3-Methylmalate. 2-Methylmaleate + H2O <=> D-erythro-3-Methylmalate (R03898, EC 4.2.1.35). Catalysed by 3-isopropylmalate/(R)-2-methylmalate dehydratase large subunit: leuC; 3-isopropylmalate/(R)-2-methylmalate dehydratase small subunit: leuD.
(4) D-erythro-3-Methylmalate <=> 2-Oxobutanoate. 2-Oxobutanoate + CO2 + NADH + H+ <=> D-erythro-3-Methylmalate + NAD+ (R00994, EC 1.1.1.85). Catalysed by 3-isopropylmalate dehydrogenase: leuB.

[Arginine succinyltransferase pathway, arginine => glutamate (module M00879, partly present)]
(1) L-Arginine <=> N2-Succinyl-L-arginine. Succinyl-CoA + L-Arginine <=> CoA + N2-Succinyl-L-arginine (R00832, EC 2.3.1.109). Catalysed by arginine N-succinyltransferase: IFJ75_03490.
(2) N2-Succinyl-L-arginine <=> N2-Succinyl-L-ornithine. N2-Succinyl-L-arginine + 2 H2O <=> N2-Succinyl-L-ornithine + CO2 + 2 Ammonia (R04189, EC 3.5.3.23). Catalysed by succinylarginine dihydrolase: astB (IFJ75_03480).
(3) N2-Succinyl-L-ornithine <=> N-Succinyl-L-glutamate 5-semialdehyde. Reaction R04217. No gene is listed for this step.
(4) N-Succinyl-L-glutamate 5-semialdehyde <=> N-Succinyl-L-glutamate. N-Succinyl-L-glutamate 5-semialdehyde + NAD+ + H2O <=> N-Succinyl-L-glutamate + NADH + H+ (R05049, EC 1.2.1.71). Catalysed by succinylglutamic semialdehyde dehydrogenase: astD (IFJ75_03485).
(5) N-Succinyl-L-glutamate <=> L-Glutamate. Reaction R00411. No gene is listed for this step.

[Guanine ribonucleotide degradation, GMP => Urate (module M00959, partly present)]
(1) GMP <=> Guanosine. GMP + H2O <=> Guanosine + Orthophosphate (R01227, EC 3.1.3.5). Catalysed by 5'/3'-nucleotidase: surE.
(2) Guanosine <=> Guanine. Guanosine + Orthophosphate <=> Guanine + alpha-D-Ribose 1-phosphate (R02147, EC 2.4.2.1). Catalysed by purine-nucleoside/S-methyl-5'-thioadenosine phosphorylase / adenosine deaminase: IFJ75_10605.
(3) Guanine <=> Xanthine. Reaction R01676. No gene is listed for this step.
(4) Xanthine <=> Urate. Reaction R02103 (IFJ75_08215, IFJ75_08220, paoA), as in step 7 of module M00958.

[Thiamine salvage pathway, HMP/HET => TMP (module M00899, partly present)]
(1) 5-(2-Hydroxyethyl)-4-methylthiazole <=> 4-Methyl-5-(2-phosphooxyethyl)thiazole. Reaction R04448. No gene is listed for this step.
(2) New starting compound: 4-Amino-5-hydroxymethyl-2-methylpyrimidine <=> 4-Amino-2-methyl-5-(phosphooxymethyl)pyrimidine. ATP + 4-Amino-5-hydroxymethyl-2-methylpyrimidine <=> ADP + 4-Amino-2-methyl-5-(phosphooxymethyl)pyrimidine (R03471, EC 2.7.1.49). Catalysed by hydroxymethylpyrimidine/phosphomethylpyrimidine kinase: thiD.
(3) 4-Amino-2-methyl-5-(phosphooxymethyl)pyrimidine <=> 4-Amino-5-hydroxymethyl-2-methylpyrimidine diphosphate. Reaction R04509 (thiD), as in step 7 of module M00895.
(4) 4-Amino-5-hydroxymethyl-2-methylpyrimidine diphosphate + 4-Methyl-5-(2-phosphooxyethyl)thiazole <=> Thiamin monophosphate. 4-Amino-5-hydroxymethyl-2-methylpyrimidine diphosphate + 4-Methyl-5-(2-phosphooxyethyl)thiazole <=> Diphosphate + Thiamin monophosphate (R03223, EC 2.5.1.3). Catalysed by thiamine-phosphate pyrophosphorylase: thiE, IFJ75_17730.

[Serine biosynthesis, glycerate-3P => serine (module M00020, partly present)]
(1) 3-Phospho-D-glycerate <=> 3-Phosphonooxypyruvate. 3-Phospho-D-glycerate + NAD+ <=> 3-Phosphonooxypyruvate + NADH + H+ (R01513, EC 1.1.1.95). Catalysed by D-3-phosphoglycerate dehydrogenase / 2-oxoglutarate reductase: IFJ75_03205, serA (IFJ75_09385).
(2) 3-Phosphonooxypyruvate <=> O-Phospho-L-serine. O-Phospho-L-serine + 2-Oxoglutarate <=> 3-Phosphonooxypyruvate + L-Glutamate (R04173, EC 2.6.1.52). Catalysed by phosphoserine aminotransferase: IFJ75_01320.
(3) O-Phospho-L-serine <=> L-Serine. Reaction R00582. No gene is listed for this step.

[CMP-KDO biosynthesis, ribulose-5P => CMP-KDO (module M00063, partly present)]
(1) D-Ribulose 5-phosphate <=> D-Arabinose 5-phosphate. Reaction R01530. No gene is listed for this step.
(2) D-Arabinose 5-phosphate <=> 3-Deoxy-D-manno-octulosonate 8-phosphate. 3-Deoxy-D-manno-octulosonate 8-phosphate + Orthophosphate <=> Phosphoenolpyruvate + D-Arabinose 5-phosphate + H2O (R03254, EC 2.5.1.55). Catalysed by 2-dehydro-3-deoxyphosphooctonate aldolase (KDO 8-P synthase): kdsA (IFJ75_12635).
(3) 3-Deoxy-D-manno-octulosonate 8-phosphate <=> 3-Deoxy-D-manno-octulosonate. Reaction R03350. No gene is listed for this step.
(4) 3-Deoxy-D-manno-octulosonate <=> CMP-3-deoxy-D-manno-octulosonate. CTP + 3-Deoxy-D-manno-octulosonate <=> Diphosphate + CMP-3-deoxy-D-manno-octulosonate (R03351, EC 2.7.7.38). Catalysed by 3-deoxy-manno-octulosonate cytidylyltransferase (CMP-KDO synthetase): IFJ75_14765.

[Lutein biosynthesis, plants, lycopene => lutein (module M01040, partly present)]
(1) Lycopene <=> delta-Carotene. Reaction R06963. No gene is listed for this step.
(2) delta-Carotene <=> alpha-Carotene (R06962, EC 5.5.1.19). Catalysed by lycopene beta-cyclase: crtY.
(3) alpha-Carotene <=> Zeinoxanthin. alpha-Carotene + 2 Reduced ferredoxin + H+ + Oxygen <=> Zeinoxanthin + 2 Oxidized ferredoxin + H2O (R07530, EC 1.14.15.24). Catalysed by beta-carotene 3-hydroxylase: IFJ75_10140.
(4) Zeinoxanthin <=> Lutein. Reaction R07531. No gene is listed for this step.

[Dimethylsulfoniopropionate (DMSP) degradation, demethylation pathway, DMSP => methanethiol (module M00990, partly present)]
(1) S,S-Dimethyl-beta-propiothetin <=> 3-(Methylthio)propanoate. Reaction R10333. No gene is listed for this step.
(2) 3-(Methylthio)propanoate <=> 3-(Methylthio)propanoyl-CoA. ATP + 3-(Methylthio)propanoate + CoA <=> AMP + Diphosphate + 3-(Methylthio)propanoyl-CoA (R10820, EC 6.2.1.44). Catalysed by 3-(methylthio)propionyl---CoA ligase: IFJ75_01725, IFJ75_11370, IFJ75_11455, IFJ75_18500.
(3) 3-(Methylthio)propanoyl-CoA <=> 3-(Methylthio)acryloyl-CoA. 3-(Methylthio)propanoyl-CoA + Acceptor <=> 3-(Methylthio)acryloyl-CoA + Reduced acceptor (R11130, EC 1.3.99.41). Catalysed by 3-(methylsulfanyl)propanoyl-CoA dehydrogenase: IFJ75_07225, IFJ75_19285.
(4) 3-(Methylthio)acryloyl-CoA <=> Methanethiol + Acetaldehyde. Reaction R10936. No gene is listed for this step.

[UDP-MurNAc biosynthesis, anhMurNAc => UDP-MurNAc (module M00996, partly present)]
(1) 1,6-Anhydro-N-acetyl-beta-muramate <=> N-Acetylmuramic acid 6-phosphate. Reaction R12755. No gene is listed for this step.
(2) N-Acetylmuramic acid 6-phosphate <=> N-Acetylmuramate. Reaction R11785. No gene is listed for this step.
(3) N-Acetylmuramate <=> N-Acetylmuramic acid alpha-1-phosphate. N-Acetylmuramate + ATP <=> N-Acetylmuramic acid alpha-1-phosphate + ADP (R11024, EC 2.7.1.221). Catalysed by N-acetylmuramate 1-kinase: IFJ75_19150.
(4) N-Acetylmuramic acid alpha-1-phosphate <=> UDP-N-acetylmuramate. N-Acetylmuramic acid alpha-1-phosphate + UTP <=> UDP-N-acetylmuramate + Diphosphate (R11025, EC 2.7.7.99). Catalysed by N-acetyl-alpha-D-muramate 1-phosphate uridylyltransferase: IFJ75_19155.

[Further reactions]
- (25R)-3alpha,7alpha,12alpha-Trihydroxy-5beta-cholestan-26-oyl-CoA <=> (25S)-3alpha,7alpha,12alpha-Trihydroxy-5beta-cholestan-26-oyl-CoA (R08734, EC 5.1.99.4). Catalysed by alpha-methylacyl-CoA racemase: IFJ75_18015.
- (25R)-3alpha,7alpha-Dihydroxy-5beta-cholestanoyl-CoA <=> (25S)-3alpha,7alpha-Dihydroxy-5beta-cholestanoyl-CoA (R08739, EC 5.1.99.4). Catalysed by alpha-methylacyl-CoA racemase: IFJ75_18015.
- 3-Hydroxypropionyl-CoA <=> Propenoyl-CoA. 3-Hydroxypropionyl-CoA <=> Propenoyl-CoA + H2O (R03045, EC 4.2.1.17). Catalysed by 3-hydroxyacyl-CoA dehydrogenase / enoyl-CoA hydratase / 3-hydroxybutyryl-CoA epimerase: IFJ75_14875.
- 2-Hydroxy-2,4-pentadienoate <=> 4-Hydroxy-2-oxopentanoate. 2-Hydroxy-2,4-pentadienoate + H2O <=> 4-Hydroxy-2-oxopentanoate (R02601, EC 4.2.1.80). Catalysed by 2-keto-4-pentenoate hydratase: IFJ75_02990.
- 3-Oxo-OPC8-CoA <=> OPC6-CoA. OPC6-CoA + Acetyl-CoA <=> CoA + 3-Oxo-OPC8-CoA (R07891, EC 2.3.1.16). Catalysed by acetyl-CoA acyltransferase: IFJ75_15520.
- 3-Oxo-OPC6-CoA <=> OPC4-CoA. OPC4-CoA + Acetyl-CoA <=> CoA + 3-Oxo-OPC6-CoA (R07895, EC 2.3.1.16). Catalysed by acetyl-CoA acyltransferase: IFJ75_15520.
- 3-Oxo-OPC4-CoA <=> (+)-7-Isojasmonic acid CoA. (+)-7-Isojasmonic acid CoA + Acetyl-CoA <=> CoA + 3-Oxo-OPC4-CoA (R07899, EC 2.3.1.16). Catalysed by acetyl-CoA acyltransferase: IFJ75_15520.
- Phosphoenolpyruvate <=> Oxaloacetate. Orthophosphate + Oxaloacetate <=> H2O + Phosphoenolpyruvate + CO2 (R00345, EC 4.1.1.31). Catalysed by phosphoenolpyruvate carboxylase: ppc (IFJ75_18795).
- 2-Oxoglutarate <=> L-Glutamate. L-Glutamate + NADP+ + H2O <=> 2-Oxoglutarate + Ammonia + NADPH + H+ (R00248, EC 1.4.1.13). Catalysed by glutamate synthase (NADPH) large chain: gltB (IFJ75_12515); glutamate synthase (NADPH) small chain: IFJ75_12510.
- 5'-Methylthioadenosine <=> 5-Methylthio-D-ribose. 5'-Methylthioadenosine + H2O <=> Adenine + 5-Methylthio-D-ribose (R01401, EC 3.2.2.9). Catalysed by adenosylhomocysteine nucleosidase: IFJ75_04065.
- 5'-Methylthioadenosine <=> S-Methyl-5-thio-D-ribose 1-phosphate. 5'-Methylthioadenosine + Orthophosphate <=> Adenine + S-Methyl-5-thio-D-ribose 1-phosphate (R01402, EC 2.4.2.28). Catalysed by purine-nucleoside/S-methyl-5'-thioadenosine phosphorylase / adenosine deaminase: IFJ75_10605.
- trans-Anhydromevalonate 5-phosphate <=> Isopentenyl phosphate. trans-Anhydromevalonate 5-phosphate <=> Isopentenyl phosphate + CO2 (R12895, EC 4.1.1.126). Catalysed by flavin prenyltransferase: IFJ75_02305.
- Phosphoenolpyruvate <=> Pyruvate. ATP + Pyruvate <=> ADP + Phosphoenolpyruvate (R00200, EC 2.7.1.40). Catalysed by pyruvate kinase: pyk (IFJ75_05405).
- 5-Oxopentanoate <=> Glutarate. 5-Oxopentanoate + NAD+ + H2O <=> Glutarate + NADH + H+ (R02401, EC 1.2.1.20). Catalysed by succinate-semialdehyde dehydrogenase / glutarate-semialdehyde dehydrogenase: IFJ75_15870.
- Glutarate <=> Glutaryl-CoA. Glutarate + Succinyl-CoA <=> Glutaryl-CoA + Succinate (R13035, EC 2.8.3.-). Catalysed by glutaryl-CoA transferase: IFJ75_15875.
- Glutaryl-CoA <=> Crotonoyl-CoA. Glutaryl-CoA + Electron-transferring flavoprotein <=> Crotonoyl-CoA + Reduced electron-transferring flavoprotein + CO2 (R02488, EC 1.3.8.6). Catalysed by glutaryl-CoA dehydrogenase: IFJ75_15890.
- L-2-Aminoadipate 6-semialdehyde <=> L-2-Aminoadipate (R13037). Catalysed by L-aminoadipate-semialdehyde dehydrogenase: IFJ75_00335.
- Hydrogenobyrinate a,c diamide <=> Cob(II)yrinate a,c diamide. Hydrogenobyrinate a,c diamide + Cobalt ion + ATP + H2O <=> Cob(II)yrinate a,c diamide + Orthophosphate + ADP + H+ (R05227, EC 6.6.1.2). Catalysed by cobaltochelatase CobS: cobS (IFJ75_02710); cobaltochelatase CobT: cobT (IFJ75_15045).
- Hydroxypyruvate <=> D-Glycerate. D-Glycerate + NAD+ <=> Hydroxypyruvate + NADH + H+ (R01388, EC 1.1.1.26). Catalysed by glyoxylate reductase: IFJ75_15400.
- 2-Phosphoglycolate <=> Glycolate. 2-Phosphoglycolate + H2O <=> Glycolate + Orthophosphate (R01334, EC 3.1.3.18). Catalysed by phosphoglycolate phosphatase: IFJ75_02200, IFJ75_09970.
- D-Glycerate <=> 3-Phospho-D-glycerate. ATP + D-Glycerate <=> ADP + 3-Phospho-D-glycerate (R01514, EC 2.7.1.31). Catalysed by D-glycerate 3-kinase: IFJ75_16410.
- Demethylmenaquinol <=> Menaquinol. Demethylmenaquinol + S-Adenosyl-L-methionine <=> Menaquinol + S-Adenosyl-L-homocysteine (R09736, EC 2.1.1.163). Catalysed by demethylmenaquinone methyltransferase / 2-methoxy-6-polyprenyl-1,4-benzoquinol methylase: IFJ75_14530.
- trans-Cinnamate <=> cis-3-(3-Carboxyethenyl)-3,5-cyclohexadiene-1,2-diol. trans-Cinnamate + Oxygen + NADH + H+ <=> cis-3-(3-Carboxyethenyl)-3,5-cyclohexadiene-1,2-diol + NAD+ (R06783, EC 1.14.12.19). Catalysed by 3-phenylpropionate/trans-cinnamate dioxygenase ferredoxin reductase component: IFJ75_03665.
- 5-Carboxy-2-pentenoyl-CoA <=> (3S)-3-Hydroxyadipyl-CoA. 5-Carboxy-2-pentenoyl-CoA + H2O <=> (3S)-3-Hydroxyadipyl-CoA (R06942, EC 4.2.1.17). Catalysed by 3-hydroxyacyl-CoA dehydrogenase / enoyl-CoA hydratase / 3-hydroxybutyryl-CoA epimerase: IFJ75_14875.
- (3S)-3-Hydroxyadipyl-CoA <=> 3-Oxoadipyl-CoA. (3S)-3-Hydroxyadipyl-CoA + NAD+ <=> 3-Oxoadipyl-CoA + NADH + H+ (R06941, EC 1.1.1.157, 1.1.1.35). Catalysed by 3-hydroxybutyryl-CoA dehydrogenase: IFJ75_16855; 3-hydroxyacyl-CoA dehydrogenase / enoyl-CoA hydratase / 3-hydroxybutyryl-CoA epimerase: IFJ75_14875.
- 3-Oxoadipyl-CoA <=> Succinyl-CoA. Succinyl-CoA + Acetyl-CoA <=> CoA + 3-Oxoadipyl-CoA (R00829, EC 2.3.1.16). Catalysed by acetyl-CoA acyltransferase: IFJ75_15520.
- 3,4-Dihydroxy-L-phenylalanine <=> 4,5-seco-Dopa. 3,4-Dihydroxy-L-phenylalanine + Oxygen <=> 4,5-seco-Dopa (R08836, EC 1.13.11.-). Catalysed by 4,5-DOPA dioxygenase extradiol: ygiD (IFJ75_06680).
- Coproporphyrin III <=> Fe-coproporphyrin III. Fe-coproporphyrin III + 2 H+ <=> Coproporphyrin III + Fe2+ (R11329, EC 4.99.1.9). Catalysed by protoporphyrin/coproporphyrin ferrochelatase: hemH.
- D-Mannose 6-phosphate <=> D-Mannose 1-phosphate (R01818, EC 5.4.2.8). Catalysed by phosphomannomutase / phosphoglucomutase: IFJ75_14135.
- Oxaloacetate <=> L-Aspartate. L-Aspartate + 2-Oxoglutarate <=> Oxaloacetate + L-Glutamate (R00355, EC 2.6.1.1). Catalysed by aspartate aminotransferase: IFJ75_09215.
- Glycine <=> 5-Aminolevulinate. Succinyl-CoA + Glycine <=> 5-Aminolevulinate + CoA + CO2 (R00830, EC 2.3.1.37). Catalysed by 5-aminolevulinate synthase: hemA (IFJ75_08775).
- Anthraniloyl-CoA <=> 2-Methylquinolin-4-ol. Anthraniloyl-CoA + 2 Malonyl-CoA <=> 2-Methylquinolin-4-ol + 3 CO2 + 3 CoA (R12049, EC 2.3.1.-). Catalysed by acyl carrier protein: IFJ75_08885.
- Indoleglycerol phosphate <=> Indole. Indoleglycerol phosphate <=> Indole + D-Glyceraldehyde 3-phosphate (R02340, EC 4.2.1.20). Catalysed by tryptophan synthase alpha chain: IFJ75_14040; tryptophan synthase beta chain: trpB.
- Acetate <=> Acetyl-CoA. ATP + Acetate + CoA <=> AMP + Diphosphate + Acetyl-CoA (R00235, EC 6.2.1.1). Catalysed by acetyl-CoA synthetase: acs (IFJ75_05160).
- 5,10-Methylenetetrahydrofolate <=> 5-Methyltetrahydrofolate. 5-Methyltetrahydrofolate + NAD+ <=> 5,10-Methylenetetrahydrofolate + NADH + H+ (R07168, EC 1.5.1.54). Catalysed by methylenetetrahydrofolate reductase (NADH): metF (IFJ75_01820).
- UDP-2,4-diacetamido-2,4,6-trideoxy-beta-L-idose <=> UDP-2,4-diacetamido-2,4,6-trideoxy-beta-L-gulose (R12563, EC 5.1.3.-). Catalysed by UDP-2,4-diacetamido-2,4,6-trideoxy-beta-L-idose 2-epimerase: neuC (IFJ75_18385).
- Dethiobiotin <=> Biotin. Dethiobiotin + Sulfur donor + 2 S-Adenosyl-L-methionine + 2 e- + 2 H+ <=> Biotin + 2 L-Methionine + 2 5'-Deoxyadenosine (R01078, EC 2.8.1.6). Catalysed by biotin synthase: bioB (IFJ75_14620).
- L-Threonine <=> 2-Oxobutanoate. L-Threonine <=> 2-Oxobutanoate + Ammonia (R00996, EC 4.3.1.19). Catalysed by threonine dehydratase: ilvA (IFJ75_13035), IFJ75_15200, IFJ75_17185.
- S-Adenosyl-L-homocysteine <=> S-Ribosyl-L-homocysteine. S-Adenosyl-L-homocysteine + H2O <=> S-Ribosyl-L-homocysteine + Adenine (R00194, EC 3.2.2.9). Catalysed by adenosylhomocysteine nucleosidase: IFJ75_04065.
- L-Cystathionine <=> L-Cysteine. L-Cystathionine + H2O <=> L-Cysteine + Ammonia + 2-Oxobutanoate (R01001, EC 4.4.1.1). Catalysed by cystathionine gamma-lyase: IFJ75_09320.
- L-Tryptophan <=> 7-Chloro-L-tryptophan. L-Tryptophan + FADH2 + Cl- + Oxygen + H+ <=> 7-Chloro-L-tryptophan + FAD + 2 H2O (R09570, EC 1.14.19.9). Catalysed by tryptophan 7-halogenase: IFJ75_05080, IFJ75_05115, IFJ75_05120.
- 7,8-Dihydroneopterin 3'-triphosphate <=> 6-Pyruvoyltetrahydropterin. 7,8-Dihydroneopterin 3'-triphosphate <=> 6-Pyruvoyltetrahydropterin + Triphosphate (R04286, EC 4.2.3.12). Catalysed by 6-pyruvoyltetrahydropterin/6-carboxytetrahydropterin synthase: IFJ75_01675.
- Ammonia <=> L-Glutamine. ATP + L-Glutamate + Ammonia <=> ADP + Orthophosphate + L-Glutamine (R00253, EC 6.3.1.2). Catalysed by glutamine synthetase: glnA (IFJ75_07120).
- (2R)-3-Sulfolactate <=> 3-Sulfopyruvate. (2R)-3-Sulfolactate + NAD+ <=> 3-Sulfopyruvate + NADH + H+ (R07136, EC 1.1.1.37). Catalysed by malate dehydrogenase: IFJ75_04240, mdh.
- D-glycero-beta-D-manno-Heptose 1,7-bisphosphate <=> D-glycero-beta-D-manno-Heptose 1-phosphate. D-glycero-beta-D-manno-Heptose 1,7-bisphosphate + H2O <=> D-glycero-beta-D-manno-Heptose 1-phosphate + Orthophosphate (R05647, EC 3.1.3.82). Catalysed by D-glycero-D-manno-heptose 1,7-bisphosphate phosphatase: IFJ75_17210.
- ADP-D-glycero-beta-D-manno-heptose <=> ADP-L-glycero-beta-D-manno-heptose (R05176, EC 5.1.3.20). Catalysed by ADP-L-glycero-D-manno-heptose 6-epimerase: rfaD (IFJ75_07820).
- 3-Oxopropanoate <=> Acetyl-CoA. 3-Oxopropanoate + CoA + NAD+ <=> Acetyl-CoA + CO2 + NADH + H+ (R00705, EC 1.2.1.18, 1.2.1.27). Catalysed by malonate-semialdehyde dehydrogenase (acetylating) / methylmalonate-semialdehyde dehydrogenase: IFJ75_13260.
- 3-Oxopropanoate <=> Acetyl-CoA. 3-Oxopropanoate + CoA + NADP+ <=> Acetyl-CoA + CO2 + NADPH + H+ (R00706, EC 1.2.1.18). Catalysed by malonate-semialdehyde dehydrogenase (acetylating) / methylmalonate-semialdehyde dehydrogenase: IFJ75_13260.
- O-Phospho-L-homoserine <=> L-Threonine. O-Phospho-L-homoserine + H2O <=> L-Threonine + Orthophosphate (R01466, EC 4.2.3.1). Catalysed by threonine synthase: IFJ75_00525.
- 2-Hydroxy-5-carboxymethylmuconate semialdehyde <=> 5-Carboxymethyl-2-hydroxymuconate. 2-Hydroxy-5-carboxymethylmuconate semialdehyde + NAD+ + H2O <=> 5-Carboxymethyl-2-hydroxymuconate + NADH + H+ (R04418, EC 1.1.1.312). Catalysed by 2-hydroxy-4-carboxymuconate semialdehyde hemiacetal dehydrogenase: IFJ75_11170.
- (GlcNAc)2 (Man)8 (Asn)1 <=> (GlcNAc)2 (Man)5 (Asn)1. G10694 + 3 H2O <=> G00012 + 3 D-Mannose (R12479, EC 3.2.1.113). Catalysed by mannosyl-oligosaccharide alpha-1,2-mannosidase: IFJ75_06845.
- D-Galacturonate <=> D-Tagaturonate (R01983, EC 5.3.1.12). Catalysed by glucuronate isomerase: uxaC.
- Acetoacetate <=> (R)-3-Hydroxybutanoate. (R)-3-Hydroxybutanoate + NAD+ <=> Acetoacetate + NADH + H+ (R01361, EC 1.1.1.30). Catalysed by 3-hydroxybutyrate dehydrogenase: IFJ75_07185.
- L-Serine <=> Pyruvate. L-Serine <=> Pyruvate + Ammonia (R00220, EC 4.3.1.19). Catalysed by threonine dehydratase: ilvA, IFJ75_15200, IFJ75_17185.
- UDP-2-acetamido-2-deoxy-alpha-D-ribo-hex-3-uluronate <=> UDP-2-acetamido-3-amino-2,3-dideoxy-alpha-D-glucuronate. UDP-2-acetamido-2-deoxy-alpha-D-ribo-hex-3-uluronate + L-Glutamate <=> UDP-2-acetamido-3-amino-2,3-dideoxy-alpha-D-glucuronate + 2-Oxoglutarate (R10141, EC 2.6.1.98). Catalysed by UDP-2-acetamido-2-deoxy-ribo-hexuluronate aminotransferase: IFJ75_17205.
- 1D-myo-Inositol 3-phosphate <=> myo-Inositol. 1D-myo-Inositol 3-phosphate + H2O <=> myo-Inositol + Orthophosphate (R01187, EC 3.1.3.25). Catalysed by myo-inositol-1(or 4)-monophosphatase: IFJ75_09695, IFJ75_10545.
- N-Acetylputrescine <=> N4-Acetylaminobutanal. N-Acetylputrescine + H2O + Oxygen <=> N4-Acetylaminobutanal + Ammonia + Hydrogen peroxide (R04025, EC 1.4.3.4). Catalysed by monoamine oxidase: IFJ75_01810, IFJ75_17490.
- D-Galactose <=> alpha-D-Galactose (R10619, EC 5.1.3.3). Catalysed by aldose 1-epimerase: IFJ75_18460.
- 1-Acyl-sn-glycerol 3-phosphate <=> Phosphatidate. Phosphatidate + CoA <=> 1-Acyl-sn-glycerol 3-phosphate + Acyl-CoA (R02241, EC 2.3.1.51). Catalysed by 1-acyl-sn-glycerol-3-phosphate acyltransferase: IFJ75_06310, IFJ75_15010.
- 2,5-Dioxopentanoate <=> 2-Oxoglutarate. 2,5-Dioxopentanoate + NADP+ + H2O <=> 2-Oxoglutarate + NADPH + H+ (R00264, EC 1.2.1.26). Catalysed by 2,5-dioxopentanoate dehydrogenase: IFJ75_11335.
- (S)-1-Pyrroline-5-carboxylate <=> L-Proline. L-Proline + NAD+ <=> (S)-1-Pyrroline-5-carboxylate + NADH + H+ (R01248, EC 1.5.1.2). Catalysed by pyrroline-5-carboxylate reductase: IFJ75_10580.
- D-glycero-alpha-D-manno-Heptose 1,7-bisphosphate <=> D-glycero-alpha-D-manno-Heptose 1-phosphate. D-glycero-alpha-D-manno-Heptose 1,7-bisphosphate + H2O <=> D-glycero-alpha-D-manno-Heptose 1-phosphate + Orthophosphate (R09771, EC 3.1.3.83). Catalysed by D-glycero-D-manno-heptose 1,7-bisphosphate phosphatase: IFJ75_17210.
- Canthaxanthin <=> Phoenicoxanthin. Canthaxanthin + 2 Reduced ferredoxin + H+ + Oxygen <=> Phoenicoxanthin + 2 Oxidized ferredoxin + H2O (R07568, EC 1.14.15.24). Catalysed by beta-carotene 3-hydroxylase: IFJ75_10140.
- Phoenicoxanthin <=> Astaxanthin. Phoenicoxanthin + 2 Reduced ferredoxin + H+ + Oxygen <=> Astaxanthin + 2 Oxidized ferredoxin + H2O (R07572, EC 1.14.15.24). Catalysed by beta-carotene 3-hydroxylase: IFJ75_10140.
- Chorismate <=> Prephenate (R01715, EC 5.4.99.5). Catalysed by chorismate mutase / prephenate dehydratase: IFJ75_09920.
- Prephenate <=> Phenylpyruvate. Prephenate <=> Phenylpyruvate + H2O + CO2 (R01373, EC 4.2.1.51). Catalysed by prephenate dehydratase: IFJ75_09925; chorismate mutase / prephenate dehydratase: IFJ75_09920.
- Phenylpyruvate <=> L-Phenylalanine. L-Phenylalanine + 2-Oxoglutarate <=> Phenylpyruvate + L-Glutamate (R00694, EC 2.6.1.1, 2.6.1.9). Catalysed by aspartate aminotransferase: IFJ75_09215; histidinol-phosphate aminotransferase: IFJ75_15015.
